One subsystem of AGORA2 Moraxella catarrhalis CO72, a genome-scale metabolic model of Moraxella catarrhalis CO72, version 2.01: 4 reactions and 4 genes.
Reactions are grouped by the subsystem they have in other AGORA2 strains.

- GTP + H2O => 7,8-dihydroneopterin 3-triphosphate(4-) + Formate + H+ in the cytoplasm. GTP Cyclohydrolase I (EC 3.5.4.16), encoded by 857573.3.591_1.peg.
- 4a-hydroxytetrahydrobiopterin => 6,7-dihydrobiopterin + H2O in the cytoplasm. Tetrahydrobiopterin-4A-Carbinolamine Dehydratase, encoded by WP_003672052.1 or E9W_RS01320.
- 6,7-dihydrobiopterin + H+ + NADH => NAD+ + 5,6,7,8-tetrahydrobiopterin in the cytoplasm. 6, 7-Dihydropteridine Reductase (EC 1.5.1.34), encoded by E9W_RS04325.
- 6,7-dihydrobiopterin + H+ + NADPH => NADP+ + 5,6,7,8-tetrahydrobiopterin in the cytoplasm. NADPH:6, 7-Dihydropteridine Oxidoreductase Ec:1.5.1.34, encoded by E9W_RS04325.

Subsystem: Tetrahydrobiopterin metabolism